SRR9220682.asm1 (Gibbons-Lab/2021_microbiome_course_data): Glycerophospholipid metabolism
Organism: an organism or community that the file does not name
98 reactions and 22 genes.
The model file names no subsystems; reactions are grouped by the subsystem or pathway that their identifiers have in BiGG, VMH, KEGG or MetaCyc, so a group may be only a fragment of its pathway.

1. Acyl-(acyl carrier protein):phosphate acyltransferase (C12:0) (ACPPAT120)
   Dodecanoyl-ACP (n-C12:0ACP) + H+ + Phosphate → Acyl carrier protein + Dodecanoly-phosphate (n-C12:0)  (cytosol)
   Genes: k141_105_22 or k141_106_20 or (k141_105_22 and k141_106_20)

2. Acylphosphatase (C12:0) (APH120)
   Dodecanoly-phosphate (n-C12:0) + H2O → Dodecanoate (n-C12:0) + 2 H+ + Phosphate  (cytosol)

3. Acyl-(acyl carrier protein):phosphate acyltransferase (C14:1) (ACPPAT141)
   H+ + Phosphate + Cis-tetradec-7-enoyl-[acyl-carrier protein] (n-C14:1) → Acyl carrier protein + Tetradecanoyl-phosphate (n-C14:1)  (cytosol)
   Genes: k141_105_22 or k141_106_20 or (k141_105_22 and k141_106_20)

4. Acylphosphatase (C14:1) (APH141)
   H2O + Tetradecanoyl-phosphate (n-C14:1) → 2 H+ + Phosphate + Tetradecenoate (n-C14:1)  (cytosol)

5. Acyl-(acyl carrier protein):phosphate acyltransferase (C16:1) (ACPPAT161)
   H+ + Cis-hexadec-9-enoyl-[acyl-carrier protein] (n-C16:1) + Phosphate → Acyl carrier protein + Hexadecanoyl-phosphate (n-C16:1)  (cytosol)
   Genes: k141_105_22 or k141_106_20 or (k141_105_22 and k141_106_20)

6. Acylphosphatase (C16:1) (APH161)
   H2O + Hexadecanoyl-phosphate (n-C16:1) → 2 H+ + Hexadecenoate (n-C16:1) + Phosphate  (cytosol)

7. Aldose reductase (acetol) (ALR4x)
   Acetol cytosol + H+ + NADH → (R)-Propane-1,2-diol + NAD+  (cytosol)
   Genes: k141_23_85

8. Glycerol 3 phosphate dehydrogenase  NAD (G3PD1ir), EC 1.1.1.8, 1.1.1.94
   Dihydroxyacetone phosphate + H+ + NADH ⇌ Glycerol 3-phosphate + NAD+  (cytosol)
   Genes: k141_60_12 or k141_99_18

9. Glycerol-3-phosphate acyltransferase (C12:0) (G3PAT120), EC 2.3.1.15
   Dodecanoyl-ACP (n-C12:0ACP) + Glycerol 3-phosphate → 1-dodecanoyl-sn-glycerol 3-phosphate + Acyl carrier protein  (cytosol)
   Genes: k141_105_22 or k141_106_20

10. 1-tetradecanoyl-sn-glycerol 3-phosphate O-acyltransferase (n-C12:0) (AGPAT120), EC 2.3.1.51
   1-dodecanoyl-sn-glycerol 3-phosphate + Dodecanoyl-ACP (n-C12:0ACP) → Acyl carrier protein + 1,2-didodecanoyl-sn-glycerol 3-phosphate  (cytosol)
   Genes: k141_45_41 or k141_78_20

11. CDP-diacylglycerol synthetase (n-C12:0) (DASYN120), EC 2.7.7.41
   CTP + H+ + 1,2-didodecanoyl-sn-glycerol 3-phosphate → CDP-1,2-didodecanoylglycerol + Diphosphate  (cytosol)
   Genes: k141_112_116 or k141_46_36

12. Phosphatidylglycerol synthase (n-C12:0) (PGSA120), EC 2.7.8.5
   CDP-1,2-didodecanoylglycerol + Glycerol 3-phosphate → CMP + H+ + Phosphatidylglycerophosphate (didodecanoyl, n-C12:0)  (cytosol)
   Genes: k141_113_26

13. Phosphatidylglycerol phosphate phosphatase (n-C14:0) (PGPP120), EC 3.1.3.27
   H2O + Phosphatidylglycerophosphate (didodecanoyl, n-C12:0) → Phosphatidylglycerol (didodecanoyl, n-C12:0) + Phosphate  (cytosol)
   Genes: k141_31_22

14. Phosphatidylserine syntase (n-C12:0) (PSSA120), EC 2.7.8.8
   CDP-1,2-didodecanoylglycerol + L-Serine → CMP + H+ + Phosphatidylserine (didodecanoyl, n-C12:0)  (cytosol)
   Genes: k141_68_121

15. Phosphatidylserine decarboxylase (n-C12:0) (PSD120), EC 4.1.1.65
   H+ + Phosphatidylserine (didodecanoyl, n-C12:0) → CO2 + Phosphatidylethanolamine (didodecanoyl, n-C12:0)  (cytosol)
   Genes: k141_68_122

16. Phosphatidate phosphatase (n-C12:0) (PAPA120)
   H2O + 1,2-didodecanoyl-sn-glycerol 3-phosphate → 1,2-Diacyl-sn-glycerol (didodecanoyl, n-C12:0) + Phosphate  (cytosol)
   Genes: k141_31_22

17. Diacylglycerol kinase (n-C12:0) (DAGK120)
   1,2-Diacyl-sn-glycerol (didodecanoyl, n-C12:0) + ATP → ADP + H+ + 1,2-didodecanoyl-sn-glycerol 3-phosphate  (cytosol)
   Genes: k141_1_12

18. Glycerol-3-phosphate acyltransferase (C14:1) (G3PAT141), EC 2.3.1.15
   Glycerol 3-phosphate + Cis-tetradec-7-enoyl-[acyl-carrier protein] (n-C14:1) → 1-tetradec-7-enoyl-sn-glycerol 3-phosphate + Acyl carrier protein  (cytosol)
   Genes: k141_105_22

19. 1-tetradec-7-enoyl-sn-glycerol 3-phosphate O-acyltransferase (n-C14:1) (AGPAT141), EC 2.3.1.51
   1-tetradec-7-enoyl-sn-glycerol 3-phosphate + Cis-tetradec-7-enoyl-[acyl-carrier protein] (n-C14:1) → Acyl carrier protein + 1,2-ditetradec-7-enoyl-sn-glycerol 3-phosphate  (cytosol)
   Genes: k141_78_20

20. CDP-diacylglycerol synthetase (n-C14:1) (DASYN141), EC 2.7.7.41
   CTP + H+ + 1,2-ditetradec-7-enoyl-sn-glycerol 3-phosphate → CDP-1,2-ditetradec-7-enoylglycerol + Diphosphate  (cytosol)
   Genes: k141_46_36

21. Phosphatidylglycerol synthase (n-C14:1) (PGSA141)
   CDP-1,2-ditetradec-7-enoylglycerol + Glycerol 3-phosphate → CMP + H+ + Phosphatidylglycerophosphate (ditetradec-7-enoyl, n-C14:1)  (cytosol)
   Genes: k141_113_26

22. Phosphatidylglycerol phosphate phosphatase (n-C14:1) (PGPP141)
   H2O + Phosphatidylglycerophosphate (ditetradec-7-enoyl, n-C14:1) → Phosphatidylglycerol (ditetradec-7-enoyl, n-C14:1) + Phosphate  (cytosol)
   Genes: k141_31_22

23. Phosphatidylserine syntase (n-C14:1) (PSSA141)
   CDP-1,2-ditetradec-7-enoylglycerol + L-Serine → CMP + H+ + Phosphatidylserine (ditetradec-7-enoyl, n-C14:1)  (cytosol)
   Genes: k141_68_121

24. Phosphatidylserine decarboxylase (n-C14:1) (PSD141)
   H+ + Phosphatidylserine (ditetradec-7-enoyl, n-C14:1) → CO2 + Phosphatidylethanolamine (ditetradec-7-enoyl, n-C14:1)  (cytosol)

25. Phosphatidate phosphatase (n-C14:1) (PAPA141)
   H2O + 1,2-ditetradec-7-enoyl-sn-glycerol 3-phosphate → 1,2-Diacyl-sn-glycerol (ditetradec-7-enoyl, n-C14:1) + Phosphate  (cytosol)
   Genes: k141_31_22

26. Diacylglycerol kinase (n-C14:1) (DAGK141)
   1,2-Diacyl-sn-glycerol (ditetradec-7-enoyl, n-C14:1) + ATP → ADP + H+ + 1,2-ditetradec-7-enoyl-sn-glycerol 3-phosphate  (cytosol)
   Genes: k141_1_12

27. Glycerol-3-phosphate acyltransferase (C16:1) (G3PAT161), EC 2.3.1.15
   Glycerol 3-phosphate + Cis-hexadec-9-enoyl-[acyl-carrier protein] (n-C16:1) → 1-hexadec-9-enoyl-sn-glycerol 3-phosphate + Acyl carrier protein  (cytosol)
   Genes: k141_105_22 or k141_106_20

28. 1-hexadec-7-enoyl-sn-glycerol 3-phosphate O-acyltransferase (n-C16:1) (AGPAT161), EC 2.3.1.51
   1-hexadec-9-enoyl-sn-glycerol 3-phosphate + Cis-hexadec-9-enoyl-[acyl-carrier protein] (n-C16:1) → Acyl carrier protein + 1,2-dihexadec-9-enoyl-sn-glycerol 3-phosphate  (cytosol)
   Genes: k141_45_41 or k141_78_20

29. CDP-diacylglycerol synthetase (n-C16:1) (DASYN161), EC 2.7.7.41
   CTP + H+ + 1,2-dihexadec-9-enoyl-sn-glycerol 3-phosphate → CDP-1,2-dihexadec-9-enoylglycerol + Diphosphate  (cytosol)
   Genes: k141_112_116 or k141_46_36

30. Phosphatidylglycerol synthase (n-C16:1) (PGSA161), EC 2.7.8.5
   CDP-1,2-dihexadec-9-enoylglycerol + Glycerol 3-phosphate → CMP + H+ + Phosphatidylglycerophosphate (dihexadec-9-enoyl, n-C16:1)  (cytosol)
   Genes: k141_113_26

31. Phosphatidylglycerol phosphate phosphatase (n-C16:1) (PGPP161), EC 3.1.3.27
   H2O + Phosphatidylglycerophosphate (dihexadec-9-enoyl, n-C16:1) → Phosphatidylglycerol (dihexadec-9-enoyl, n-C16:1) + Phosphate  (cytosol)
   Genes: k141_31_22

32. Phosphatidylserine syntase (n-C16:1) (PSSA161), EC 2.7.8.8
   CDP-1,2-dihexadec-9-enoylglycerol + L-Serine → CMP + H+ + Phosphatidylserine (dihexadec-9-enoyl, n-C16:1)  (cytosol)
   Genes: k141_68_121

33. Phosphatidylserine decarboxylase (n-C16:1) (PSD161), EC 4.1.1.65
   H+ + Phosphatidylserine (dihexadec-9-enoyl, n-C16:1) → CO2 + Phosphatidylethanolamine (dihexadec-9enoyl, n-C16:1)  (cytosol)
   Genes: k141_68_122

34. Phosphatidate phosphatase (n-C16:1) (PAPA161)
   H2O + 1,2-dihexadec-9-enoyl-sn-glycerol 3-phosphate → 1,2-Diacyl-sn-glycerol (dihexadec-9-enoyl, n-C16:1) + Phosphate  (cytosol)
   Genes: k141_31_22

35. Diacylglycerol kinase (n-C16:1) (DAGK161)
   1,2-Diacyl-sn-glycerol (dihexadec-9-enoyl, n-C16:1) + ATP → ADP + H+ + 1,2-dihexadec-9-enoyl-sn-glycerol 3-phosphate  (cytosol)
   Genes: k141_1_12

36. Phosphatidylglycerol synthase (n-C14:0) (PGSA140)
   CDP-1,2-ditetradecanoylglycerol + Glycerol 3-phosphate → CMP + H+ + Phosphatidylglycerophosphate (ditetradecanoyl, n-C14:0)  (cytosol)
   Genes: k141_113_26

37. Phosphatidylglycerol phosphate phosphatase (n-C14:0) (PGPP140)
   H2O + Phosphatidylglycerophosphate (ditetradecanoyl, n-C14:0) → Phosphatidylglycerol (ditetradecanoyl, n-C14:0) + Phosphate  (cytosol)
   Genes: k141_31_22

38. Phosphatidylglycerol synthase (n-C16:0) (PGSA160), EC 2.7.8.5
   CDP-1,2-dihexadecanoylglycerol + Glycerol 3-phosphate → CMP + H+ + Phosphatidylglycerophosphate (dihexadecanoyl, n-C16:0)  (cytosol)
   Genes: k141_113_26 or k141_73_46

39. Phosphatidylglycerol phosphate phosphatase (n-C16:0) (PGPP160), EC 3.1.3.27
   H2O + Phosphatidylglycerophosphate (dihexadecanoyl, n-C16:0) → Phosphatidylglycerol (dihexadecanoyl, n-C16:0) + Phosphate  (cytosol)
   Genes: k141_31_22

40. Cardiolipin synthase (n-C16:0) (CLPNS160)
   2 Phosphatidylglycerol (dihexadecanoyl, n-C16:0) ⇌ Cardiolipin (tetrahexadecanoyl, n-C16:0) + Glycerol  (cytosol)
   Genes: k141_5_66

41. CLS
   CDP-1,2-dihexadecanoylglycerol + Phosphatidylglycerol (dihexadecanoyl, n-C16:0) ⇌ Cardiolipin (tetrahexadecanoyl, n-C16:0) + CMP + H+  (cytosol)

42. Phosphatidylglycerol synthase (n-C18:0) (PGSA180), EC 2.7.8.5
   CDP-1,2-dioctadecanoylglycerol + Glycerol 3-phosphate → CMP + H+ + Phosphatidylglycerophosphate (dioctadecanoyl, n-C18:0)  (cytosol)
   Genes: k141_113_26

43. Phosphatidylglycerol phosphate phosphatase (n-C18:0) (PGPP180), EC 3.1.3.27
   H2O + Phosphatidylglycerophosphate (dioctadecanoyl, n-C18:0) → Phosphatidylglycerol (dioctadecanoyl, n-C18:0) + Phosphate  (cytosol)
   Genes: k141_31_22

44. Phosphatidylglycerol synthase (n-C18:1) (PGSA181), EC 2.7.8.5
   CDP-1,2-dioctadec-11-enoylglycerol + Glycerol 3-phosphate → CMP + H+ + Phosphatidylglycerophosphate (dioctadec-11-enoyl, n-C18:1)  (cytosol)
   Genes: k141_113_26

45. Phosphatidylglycerol phosphate phosphatase (n-C18:1) (PGPP181), EC 3.1.3.27
   H2O + Phosphatidylglycerophosphate (dioctadec-11-enoyl, n-C18:1) → Phosphatidylglycerol (dioctadec-11-enoyl, n-C18:1) + Phosphate  (cytosol)
   Genes: k141_31_22

46. Glycerophosphodiester phosphodiesterase (Glycerophosphocholine) (GPDDA1), EC 3.1.4.2, 3.1.4.46
   Sn-Glycero-3-phosphocholine + H2O → Choline + Glycerol 3-phosphate + H+  (cytosol)
   Genes: k141_99_21

47. Glycerophosphodiester phosphodiesterase (Glycerophosphocholine) (GPDDA1pp), EC 3.1.4.2, 3.1.4.46
   Sn-Glycero-3-phosphocholine + H2O → Choline + Glycerol 3-phosphate + H+  (periplasm)

48. Glycerophosphodiester phosphodiesterase (Glycerophosphoserine) (GPDDA3), EC 3.1.4.46
   Glycerophosphoserine + H2O → Glycerol 3-phosphate + H+ + L-Serine  (cytosol)
   Genes: k141_99_21

49. Glycerophosphodiester phosphodiesterase (Glycerophosphoglycerol) (GPDDA4), EC 3.1.4.46
   Glycerophosphoglycerol + H2O → Glycerol 3-phosphate + Glycerol + H+  (cytosol)
   Genes: k141_99_21

50. Glycerophosphodiester phosphodiesterase (Glycerophosphoinositol) (GPDDA5), EC 3.1.4.44
   Sn-Glycero-3-phospho-1-inositol + H2O → Glycerol 3-phosphate + H+ + Myo-Inositol  (cytosol)
   Genes: k141_99_21

51. Lysophospholipase L2 (2-acylglycerophosphoethanolamine, n-C14:1) (LPLIPAL2E141)
   2-Acyl-sn-glycero-3-phosphoethanolamine (n-C14:1) + H2O → Sn-Glycero-3-phosphoethanolamine + H+ + Tetradecenoate (n-C14:1)  (cytosol)

52. Glycerophosphodiester phosphodiesterase (Glycerophosphoethanolamine) (GPDDA2), EC 3.1.4.2, 3.1.4.46
   Sn-Glycero-3-phosphoethanolamine + H2O → Ethanolamine + Glycerol 3-phosphate + H+  (cytosol)
   Genes: k141_99_21

53. Lysophospholipase L2 (2-acylglycerophosphoethanolamine, n-C16:1) (LPLIPAL2E161)
   2-Acyl-sn-glycero-3-phosphoethanolamine (n-C16:1) + H2O → Sn-Glycero-3-phosphoethanolamine + H+ + Hexadecenoate (n-C16:1)  (cytosol)

54. Phosphatidylglycerol phosphate phosphatase (periplasm, n-C14:0) (PGPP120pp), EC 3.1.3.27
   H2O + Phosphatidylglycerophosphate (didodecanoyl, n-C12:0) → Phosphatidylglycerol (didodecanoyl, n-C12:0) + Phosphate  (periplasm)
   Genes: k141_31_22

55. Cardiolipin synthase (periplasmic, n-C12:0) (CLPNS120pp)
   2 Phosphatidylglycerol (didodecanoyl, n-C12:0) ⇌ Cardiolipin (tetradodecanoyl, n-C12:0) + Glycerol  (periplasm)
   Genes: k141_47_105 or k141_5_66 or k141_73_42

56. Cardiolipin hydrolase (periplasm, n-C12:0) (CLPNH120pp)
   Cardiolipin (tetradodecanoyl, n-C12:0) + H2O → H+ + 1,2-didodecanoyl-sn-glycerol 3-phosphate + Phosphatidylglycerol (didodecanoyl, n-C12:0)  (periplasm)

57. Phosphatidate phosphatase (periplasmic, n-C12:0) (PAPA120pp)
   H2O + 1,2-didodecanoyl-sn-glycerol 3-phosphate → 1,2-Diacyl-sn-glycerol (didodecanoyl, n-C12:0) + Phosphate  (periplasm)
   Genes: k141_31_22

58. Cardiolipin synthase (periplasmic, n-C14:0) (CLPNS140pp)
   2 Phosphatidylglycerol (ditetradecanoyl, n-C14:0) ⇌ Cardiolipin (tetratetradecanoyl, n-C14:0) + Glycerol  (periplasm)
   Genes: k141_47_105 or k141_5_66 or k141_73_42

59. Cardiolipin hydrolase (periplasm, n-C14:0) (CLPNH140pp)
   Cardiolipin (tetratetradecanoyl, n-C14:0) + H2O → H+ + 1,2-ditetradecanoyl-sn-glycerol 3-phosphate + Phosphatidylglycerol (ditetradecanoyl, n-C14:0)  (periplasm)

60. Phosphatidate phosphatase (periplasmic, n-C14:0) (PAPA140pp)
   H2O + 1,2-ditetradecanoyl-sn-glycerol 3-phosphate → 1,2-Diacyl-sn-glycerol (ditetradecanoyl, n-C14:0) + Phosphate  (periplasm)
   Genes: k141_31_22

61. Cardiolipin synthase (periplasmic, n-C14:1) (CLPNS141pp)
   2 Phosphatidylglycerol (ditetradec-7-enoyl, n-C14:1) ⇌ Cardiolipin (tetratetradec-7-enoyl, n-C14:1) + Glycerol  (periplasm)
   Genes: k141_47_105 or k141_5_66 or k141_73_42

62. Cardiolipin hydrolase (periplasm, n-C14:1) (CLPNH141pp)
   Cardiolipin (tetratetradec-7-enoyl, n-C14:1) + H2O → H+ + 1,2-ditetradec-7-enoyl-sn-glycerol 3-phosphate + Phosphatidylglycerol (ditetradec-7-enoyl, n-C14:1)  (periplasm)

63. Phosphatidate phosphatase (periplasmic, n-C14:1) (PAPA141pp)
   H2O + 1,2-ditetradec-7-enoyl-sn-glycerol 3-phosphate → 1,2-Diacyl-sn-glycerol (ditetradec-7-enoyl, n-C14:1) + Phosphate  (periplasm)
   Genes: k141_31_22

64. Cardiolipin synthase (periplasmic, n-C16:0) (CLPNS160pp)
   2 Phosphatidylglycerol (dihexadecanoyl, n-C16:0) ⇌ Cardiolipin (tetrahexadecanoyl, n-C16:0) + Glycerol  (periplasm)
   Genes: k141_47_105 or k141_5_66 or k141_73_42

65. Cardiolipin hydrolase (periplasm, n-C16:0) (CLPNH160pp)
   Cardiolipin (tetrahexadecanoyl, n-C16:0) + H2O → H+ + 1,2-dihexadecanoyl-sn-glycerol 3-phosphate + Phosphatidylglycerol (dihexadecanoyl, n-C16:0)  (periplasm)

66. Phosphatidate phosphatase (periplasmic, n-C16:0) (PAPA160pp), EC 3.1.3.4
   H2O + 1,2-dihexadecanoyl-sn-glycerol 3-phosphate → 1,2-Diacyl-sn-glycerol (dihexadecanoyl, n-C16:0) + Phosphate  (periplasm)
   Genes: k141_31_22

67. Cardiolipin synthase (periplasmic, n-C16:1) (CLPNS161pp)
   2 Phosphatidylglycerol (dihexadec-9-enoyl, n-C16:1) ⇌ Cardiolipin (tetrahexadec-9-enoyl, n-C16:1) + Glycerol  (periplasm)
   Genes: k141_47_105 or k141_5_66 or k141_73_42

68. Cardiolipin hydrolase (periplasm, n-C16:1) (CLPNH161pp)
   Cardiolipin (tetrahexadec-9-enoyl, n-C16:1) + H2O → H+ + 1,2-dihexadec-9-enoyl-sn-glycerol 3-phosphate + Phosphatidylglycerol (dihexadec-9-enoyl, n-C16:1)  (periplasm)

69. Phosphatidate phosphatase (periplasmic, n-C16:1) (PAPA161pp)
   H2O + 1,2-dihexadec-9-enoyl-sn-glycerol 3-phosphate → 1,2-Diacyl-sn-glycerol (dihexadec-9-enoyl, n-C16:1) + Phosphate  (periplasm)
   Genes: k141_31_22

70. Cardiolipin synthase (periplasmic, n-C18:0) (CLPNS180pp)
   2 Phosphatidylglycerol (dioctadecanoyl, n-C18:0) ⇌ Cardiolipin (tetraoctadecanoyl, n-C18:0) + Glycerol  (periplasm)
   Genes: k141_47_105 or k141_5_66 or k141_73_42

71. Cardiolipin hydrolase (periplasm, n-C18:0) (CLPNH180pp)
   Cardiolipin (tetraoctadecanoyl, n-C18:0) + H2O → H+ + 1,2-dioctadecanoyl-sn-glycerol 3-phosphate + Phosphatidylglycerol (dioctadecanoyl, n-C18:0)  (periplasm)

72. Phosphatidate phosphatase (periplasmic, n-C18:0) (PAPA180pp)
   H2O + 1,2-dioctadecanoyl-sn-glycerol 3-phosphate → 1,2-Diacyl-sn-glycerol (dioctadecanoyl, n-C18:0) + Phosphate  (periplasm)
   Genes: k141_31_22

73. Cardiolipin synthase (periplasmic, n-C18:1) (CLPNS181pp)
   2 Phosphatidylglycerol (dioctadec-11-enoyl, n-C18:1) ⇌ Cardiolipin (tetraoctadec-11-enoyl, n-C18:1) + Glycerol  (periplasm)
   Genes: k141_47_105 or k141_5_66 or k141_73_42

74. Cardiolipin hydrolase (periplasm, n-C18:1) (CLPNH181pp)
   Cardiolipin (tetraoctadec-11-enoyl, n-C18:1) + H2O → H+ + 1,2-dioctadec-11-enoyl-sn-glycerol 3-phosphate + Phosphatidylglycerol (dioctadec-11-enoyl, n-C18:1)  (periplasm)

75. Phosphatidate phosphatase (periplasmic, n-C18:1) (PAPA181pp)
   H2O + 1,2-dioctadec-11-enoyl-sn-glycerol 3-phosphate → 1,2-Diacyl-sn-glycerol (dioctadec-11-enoyl, n-C18:1) + Phosphate  (periplasm)
   Genes: k141_31_22

76. Phosphatidylglycerol phosphate phosphatase (periplasm, n-C14:0) (PGPP140pp)
   H2O + Phosphatidylglycerophosphate (ditetradecanoyl, n-C14:0) → Phosphatidylglycerol (ditetradecanoyl, n-C14:0) + Phosphate  (periplasm)
   Genes: k141_31_22

77. Phosphatidylglycerol phosphate phosphatase (periplasm, n-C14:1) (PGPP141pp)
   H2O + Phosphatidylglycerophosphate (ditetradec-7-enoyl, n-C14:1) → Phosphatidylglycerol (ditetradec-7-enoyl, n-C14:1) + Phosphate  (periplasm)
   Genes: k141_31_22

78. Phosphatidylglycerol phosphate phosphatase (periplasm, n-C16:0) (PGPP160pp), EC 3.1.3.27
   H2O + Phosphatidylglycerophosphate (dihexadecanoyl, n-C16:0) → Phosphatidylglycerol (dihexadecanoyl, n-C16:0) + Phosphate  (periplasm)
   Genes: k141_31_22

79. Phosphatidylglycerol phosphate phosphatase (periplasm, n-C16:1) (PGPP161pp), EC 3.1.3.27
   H2O + Phosphatidylglycerophosphate (dihexadec-9-enoyl, n-C16:1) → Phosphatidylglycerol (dihexadec-9-enoyl, n-C16:1) + Phosphate  (periplasm)
   Genes: k141_31_22

80. Phosphatidylglycerol phosphate phosphatase (periplasm, n-C18:0) (PGPP180pp), EC 3.1.3.27
   H2O + Phosphatidylglycerophosphate (dioctadecanoyl, n-C18:0) → Phosphatidylglycerol (dioctadecanoyl, n-C18:0) + Phosphate  (periplasm)
   Genes: k141_31_22

81. Phosphatidylglycerol phosphate phosphatase (periplasm, n-C18:1) (PGPP181pp), EC 3.1.3.27
   H2O + Phosphatidylglycerophosphate (dioctadec-11-enoyl, n-C18:1) → Phosphatidylglycerol (dioctadec-11-enoyl, n-C18:1) + Phosphate  (periplasm)
   Genes: k141_31_22

82. Phospholipase A1 (phosphatidylethanolamine, n-C14:1) (periplasm) (PLIPA1E141pp)
   H2O + Phosphatidylethanolamine (ditetradec-7-enoyl, n-C14:1) → 2-Acyl-sn-glycero-3-phosphoethanolamine (n-C14:1) + H+ + Tetradecenoate (n-C14:1)  (periplasm)

83. Phospholipase A1 (phosphatidylethanolamine, n-C16:1) (periplasm) (PLIPA1E161pp)
   H2O + Phosphatidylethanolamine (dihexadec-9enoyl, n-C16:1) → 2-Acyl-sn-glycero-3-phosphoethanolamine (n-C16:1) + H+ + Hexadecenoate (n-C16:1)  (periplasm)

84. Phospholipase A2 (phosphatidylethanolamine, n-C12:0) (periplasm) (PLIPA2E120pp)
   H2O + Phosphatidylethanolamine (didodecanoyl, n-C12:0) → 1-Acyl-sn-glycero-3-phosphoethanolamine (n-C12:0) + Dodecanoate (n-C12:0) + H+  (periplasm)

85. Lysophospholipase L1 (2-acylglycerophosphoethanolamine, n-C12:0) (periplasm) (LPLIPAL1E120pp)
   1-Acyl-sn-glycero-3-phosphoethanolamine (n-C12:0) + H2O → Dodecanoate (n-C12:0) + Sn-Glycero-3-phosphoethanolamine + H+  (periplasm)

86. Sulfite reductase (SO3R)
   5 H+ + 3 NADH + Sulfite → 3 H2O + Hydrogen sulfide + 3 NAD+  (cytosol)
   Genes: k141_16_11 and k141_42_186

87. Diacylglycerol kinase (n-C14:0) (DAGK140)
   1,2-Diacyl-sn-glycerol (ditetradecanoyl, n-C14:0) + ATP → ADP + H+ + 1,2-ditetradecanoyl-sn-glycerol 3-phosphate  (cytosol)
   Genes: k141_1_12

88. CDP-diacylglycerol synthetase (n-C14:0) (DASYN140), EC 2.7.7.41
   CTP + H+ + 1,2-ditetradecanoyl-sn-glycerol 3-phosphate → CDP-1,2-ditetradecanoylglycerol + Diphosphate  (cytosol)
   Genes: k141_112_116 or k141_46_36

89. Phosphatidate phosphatase (n-C14:0) (PAPA140)
   H2O + 1,2-ditetradecanoyl-sn-glycerol 3-phosphate → 1,2-Diacyl-sn-glycerol (ditetradecanoyl, n-C14:0) + Phosphate  (cytosol)
   Genes: k141_31_22

90. Diacylglycerol kinase (n-C16:0) (DAGK160), EC 2.7.1.107
   1,2-Diacyl-sn-glycerol (dihexadecanoyl, n-C16:0) + ATP → ADP + H+ + 1,2-dihexadecanoyl-sn-glycerol 3-phosphate  (cytosol)
   Genes: k141_1_12 or k141_68_106

91. CDP-diacylglycerol synthetase (n-C16:0) (DASYN160), EC 2.7.7.41
   CTP + H+ + 1,2-dihexadecanoyl-sn-glycerol 3-phosphate → CDP-1,2-dihexadecanoylglycerol + Diphosphate  (cytosol)
   Genes: k141_112_116 or k141_46_36

92. Phosphatidate phosphatase (n-C16:0) (PAPA160), EC 3.1.3.4
   H2O + 1,2-dihexadecanoyl-sn-glycerol 3-phosphate → 1,2-Diacyl-sn-glycerol (dihexadecanoyl, n-C16:0) + Phosphate  (cytosol)
   Genes: k141_31_22

93. Diacylglycerol kinase (n-C18:0) (DAGK180)
   1,2-Diacyl-sn-glycerol (dioctadecanoyl, n-C18:0) + ATP → ADP + H+ + 1,2-dioctadecanoyl-sn-glycerol 3-phosphate  (cytosol)
   Genes: k141_1_12

94. CDP-diacylglycerol synthetase (n-C18:0) (DASYN180), EC 2.7.7.41
   CTP + H+ + 1,2-dioctadecanoyl-sn-glycerol 3-phosphate → CDP-1,2-dioctadecanoylglycerol + Diphosphate  (cytosol)
   Genes: k141_112_116 or k141_46_36

95. Phosphatidate phosphatase (n-C18:0) (PAPA180)
   H2O + 1,2-dioctadecanoyl-sn-glycerol 3-phosphate → 1,2-Diacyl-sn-glycerol (dioctadecanoyl, n-C18:0) + Phosphate  (cytosol)
   Genes: k141_31_22

96. Diacylglycerol kinase (n-C18:1) (DAGK181)
   1,2-Diacyl-sn-glycerol (dioctadec-11-enoyl, n-C18:1) + ATP → ADP + H+ + 1,2-dioctadec-11-enoyl-sn-glycerol 3-phosphate  (cytosol)
   Genes: k141_1_12

97. CDP-diacylglycerol synthetase (n-C18:1) (DASYN181), EC 2.7.7.41
   CTP + H+ + 1,2-dioctadec-11-enoyl-sn-glycerol 3-phosphate → CDP-1,2-dioctadec-11-enoylglycerol + Diphosphate  (cytosol)
   Genes: k141_112_116 or k141_46_36

98. Phosphatidate phosphatase (n-C18:1) (PAPA181)
   H2O + 1,2-dioctadec-11-enoyl-sn-glycerol 3-phosphate → 1,2-Diacyl-sn-glycerol (dioctadec-11-enoyl, n-C18:1) + Phosphate  (cytosol)
   Genes: k141_31_22